Nucleotide excision repair - Asticcacaulis sp. MM231
KEGG pathway astm03420
Organism: Asticcacaulis sp. MM231 (Prokaryotes > Bacteria > Alphaproteobacteria > Asticcacaulis)
Derived from the reference map by orthology, which does not show that the pathway is active here.
Only part of this genome's gene assignments is listed here.
Class: Genetic Information Processing > Replication and repair

Genes
  ligA (MMA231_00863): DNA ligase (NAD+) [K01972; EC 6.5.1.2]
  polA_1 (MMA231_00524): DNA polymerase I [K02335; EC 2.7.7.7]
  uvrD (MMA231_03002): ATP-dependent DNA helicase UvrD/PcrA/SRS2 [K03657; EC 5.6.2.4]
  uvrA (MMA231_01652): excinuclease ABC subunit A [K03701]
  uvrB (MMA231_03064): excinuclease ABC subunit B [K03702]
  uvrC (MMA231_02975): excinuclease ABC subunit C [K03703]
  mfd (MMA231_01905): transcription-repair coupling factor (superfamily II helicase) [K03723; EC 5.6.2.4]
